Cardiolipin Biosynthesis CL(10:0/18:0/18:1(9Z)/24:1(9Z)) (PW005654)

Organism: Saccharomyces cerevisiae S288C
Source: YMDB

Reactions of these enzymes among the pathway's metabolites
1. PA(10:0/18:0) + Hydrogen Ion + Cytidine triphosphate => Pyrophosphate + CDP-DG(10:0/18:0); enzyme: Phosphatidate cytidylyltransferase (CDS1), Phosphatidate cytidylyltransferase, mitochondrial (TAM41)
2. CDP-DG(10:0/18:0) + Glycerol 3-phosphate => PGP(16:0/16:0) + Hydrogen Ion + Cytidine monophosphate; enzyme: CDP-diacylglycerol--glycerol-3-phosphate 3-phosphatidyltransferase (PGS1)
3. PGP(16:0/16:0) + water => phosphate + PG(16:0/16:0); enzyme: Phosphatidylglycerophosphatase GEP4, mitochondrial (GEP4)
4. PG(16:0/16:0) + CDP-DG(18:1(9Z)/24:1(9Z)) => Cytidine monophosphate + Hydrogen Ion + CL(10:0/18:0/18:1(9Z)/24:1(9Z)); enzyme: Cardiolipin synthase (CRD1)
5. CL(10:0/18:0/18:1(9Z)/24:1(9Z)) => 1-MLCL(0:0/10:0/18:0/18:1(9Z)); enzyme: Cld1p (N1P9W4)
6. 2-MLCL(10:0/18:0/18:1(9Z)/0:0) => CL(10:0/18:0/18:1(9Z)/24:1(9Z)); enzyme: Taz1p (N1NWI7)

Proteins
Probable 1-acyl-sn-glycerol-3-phosphate acyltransferase (SLC1, YDL052C, P33333); Glycerol-3-phosphate O-acyltransferase 1 (GPT1, YBL011W, P32784); Glycerol-3-phosphate O-acyltransferase 2 (GPT2, YKR067W, P36148); Lysophospholipid acyltransferase (ALE1, YOR175C, Q08548); CDP-diacylglycerol--glycerol-3-phosphate 3-phosphatidyltransferase (PGS1, YCL004W, P25578); Phosphatidate cytidylyltransferase (CDS1, YBR029C, P38221); Cardiolipin synthase (CRD1, YDL142C, Q07560); Lipase 5 (TGL5, YOR081C, Q12043); Lipase 4 (TGL4, YKR089C, P36165); Phosphatidylglycerophosphatase GEP4, mitochondrial (GEP4, YHR100C, P38812); Taz1p (N1NWI7); Cld1p (N1P9W4); Mitochondrial distribution and morphology protein 35 (MDM35, YKL053C-A, O60200); Mitochondrial distribution and morphology protein 10 (MDM10, YAL010C, P18409); Maintenance of mitochondrial morphology protein 1 (MMM1, YLL006W, P41800); Mitochondrial distribution and morphology protein 34 (MDM34, YGL219C, P53083); Phosphatidate cytidylyltransferase, mitochondrial (TAM41, YGR046W, P53230); Protein UPS1, mitochondrial (UPS1, YLR193C, Q05776); Lysophosphatidic acid:oleoyl-CoA acyltransferase 1 (LOA1, YPR139C, Q06508); Mitochondrial distribution and morphology protein 12 (MDM12, YOL009C, Q92328)

Metabolites
Coenzyme A; Glycerol 3-phosphate; Pyrophosphate; LPA(16:0/0:0); Cytidine triphosphate; Palmityl-CoA; Dihydroxyacetone phosphate; Cytidine monophosphate; NADPH; NADP; hexadec-2-enoyl-CoA; palmitoyl-CoA; hydron; water; phosphate; PA(16:0/16:1(9Z)); CL(10:0/18:0/18:1(9Z)/24:1(9Z)); 1-MLCL(0:0/10:0/18:0/18:1(9Z)); 2-MLCL(10:0/18:0/18:1(9Z)/0:0); CDP-DG(10:0/18:0); CDP-DG(18:1(9Z)/24:1(9Z)); PA(10:0/18:0); PGP(16:0/16:0); PG(16:0/16:0); Glycerone phosphate